One subsystem of Oscillatoria-nigro-viridis (paromita98/RECONSTRUCTION-OF-GENOME-SCALE-METABOLIC-MODEL), a genome-scale metabolic model of an organism or community that the file does not name: 7 reactions.

- H2O + Acetamide => NH3 + Acetate in the cytosol. Acetamide amidohydrolase (EC 3.5.1.4), no gene assigned.
- H2O + H+ + 2-Phenylacetamide => NH3 + PACT in the cytosol. 2-phenylacetamide amidohydrolase (EC 3.5.1.4), no gene assigned.
- H2O + Indole-3-acetamide => NH3 + Indoleacetate in the cytosol. Indole-3-acetamide amidohydrolase (EC 3.5.1.4), no gene assigned.
- H2O + 4-Guanidinobutanamide => NH3 + 4-Guanidinobutanoate in the cytosol. 4-Guanidinobutanamide amidohydrolase (EC 3.5.1.4), no gene assigned.
- H2O + Acrylamide => NH3 + Acrylate in the cytosol. AMID5 (EC 3.5.1.4), no gene assigned.
- H2O + Benzamide => NH3 + Benzoate in the cytosol. Acylamide aminohydrolase (EC 3.5.1.4), no gene assigned.
- H2O + Monocarboxylic acid amide => NH3 + Carboxylic acid in the cytosol. Monocarboxylic acid amide amidohydrolase (EC 3.5.1.4), no gene assigned.

Subsystem: indole-3-acetate biosynthesis III (bacteria)